Glycolysis / Gluconeogenesis in Clostridium botulinum (strain ATCC 19397 / Type A)
Subsystem of Path2Models BMID000000142037, a genome-scale metabolic model of Clostridium botulinum (strain ATCC 19397 / Type A). It holds 45 reactions and 68 genes.
The model assigns no subsystems; reactions are grouped by the KEGG pathway of their KEGG reaction, so a group may be only a fragment of its pathway. Arrows are two-way because the pipeline did not curate directions.

- D-fructofuranose 1,6-bisphosphate(4-) <=> D-glyceraldehyde 3-phosphate + glycerone phosphate in the intracellular. D-fructose-1,6-bisphosphate D-glyceraldehyde-3-phosphate-lyase (glycerone-phosphate-forming) (EC 4.1.2.13), encoded by CLB_0234 or MetaCyc_GH1E_1277_MONOMER or MetaCyc_GH1E_223_MONOMER.
- H(+) + NADH(2-) + 3-phosphonato-D-glyceroyl phosphate(4-) <=> D-glyceraldehyde 3-phosphate + NAD(+) + phosphate in the intracellular. D-glyceraldehyde-3-phosphate:NAD+ oxidoreductase (phosphorylating) (EC 1.2.1.12, 1.2.1.13, 1.2.1.59), encoded by CLB_0267 or CLB_1135 or MetaCyc_GH1E_256_MONOMER.
- glycerone phosphate <=> D-glyceraldehyde 3-phosphate in the intracellular. D-glyceraldehyde-3-phosphate aldose-ketose-isomerase (EC 5.3.1.1), encoded by CLB_0269 or MetaCyc_GH1E_258_MONOMER.
- H2O + NADP(+) + D-glyceraldehyde 3-phosphate <=> 2 H(+) + 3-phospho-D-glycerate + NADPH in the intracellular. D-glyceraldehyde 3-phosphate:NADP+ oxidoreductase (EC 1.2.1.9), encoded by CLB_1281 or CLB_1874 or MetaCyc_GH1E_1262_MONOMER.
- 3-phospho-D-glycerate <=> 2-phospho-D-glycerate in the intracellular. 2-Phospho-D-glycerate 2,3-phosphomutase (EC 5.4.2.1, 5.4.2.4), encoded by CLB_0270 or MetaCyc_GH1E_785_MONOMER or MetaCyc_GH1E_259_MONOMER.
- H2O + phosphoenolpyruvate <=> 2-phospho-D-glycerate in the intracellular. 2-phospho-D-glycerate hydro-lyase (phosphoenolpyruvate-forming) (EC 4.2.1.11), encoded by CLB_0271 or MetaCyc_GH1E_260_MONOMER.
- 3-phosphonato-D-glyceroyl phosphate(4-) + ADP <=> 3-phospho-D-glycerate + ATP in the intracellular. ATP:3-phospho-D-glycerate 1-phosphotransferase (EC 2.7.2.3), encoded by CLB_0268 or MetaCyc_GH1E_257_MONOMER.
- 2 H(+) + 3-phospho-D-glycerate + 2 reduced ferredoxin <=> 2 oxidized ferredoxin + H2O + D-glyceraldehyde 3-phosphate in the intracellular. D-glyceraldehyde-3-phosphate:ferredoxin oxidoreductase (EC 1.2.7.5, 1.2.7.6), encoded by CLB_1874 or CLB_1281.
- H(+) + 3-phosphonato-D-glyceroyl phosphate(4-) + NADPH <=> NADP(+) + D-glyceraldehyde 3-phosphate + phosphate in the intracellular. D-glyceraldehyde-3-phosphate:NADP+ oxidoreductase (phosphorylating) (EC 1.2.1.13, 1.2.1.59), encoded by CLB_0267 or CLB_1135 or MetaCyc_GH1E_1262_MONOMER.
- H2O + NADP(+) + acetaldehyde <=> 2 H(+) + acetate + NADPH in the intracellular. Acetaldehyde:NADP+ oxidoreductase (EC 1.2.1.3, 1.2.1.4, 1.2.1.5), encoded by CLB_1139.
- H2O + acetaldehyde + NAD(+) <=> 2 H(+) + NADH(2-) + acetate in the intracellular. Acetaldehyde:NAD+ oxidoreductase (EC 1.17.1.4, 1.2.1.18, 1.2.1.19, 1.2.1.21, 1.2.1.22, 1.2.1.24, 1.2.1.28, 1.2.1.3, 1.2.1.31, 1.2.1.32, 1.2.1.36, 1.2.1.39, 1.2.1.41, 1.2.1.46, 1.2.1.47, 1.2.1.48, 1.2.1.5, 1.2.1.69, 1.2.1.8, 1.5.1.12), encoded by CLB_1139 or MetaCyc_GH1E_1121_MONOMER or MetaCyc_GH1E_2033_MONOMER.
- CoA + acetate + ATP <=> acetyl-CoA(4-) + ADP + phosphate in the intracellular. Acetate:CoA ligase (ADP-forming) (EC 6.2.1.13), no gene assigned.
- dihydrolipoylprotein + acetyl-CoA(4-) <=> CoA + [Dihydrolipoyllysine-residue acetyltransferase] S-acetyldihydrolipoyllysine in the intracellular. acetyl-CoA:enzyme N6-(dihydrolipoyl)lysine S-acetyltransferase (EC 2.3.1.12), encoded by CLB_1650 or CLB_0739 or CLB_1647 or CLB_1648 or CLB_1651.
- H(+) + [Dihydrolipoyllysine-residue acetyltransferase] S-acetyldihydrolipoyllysine + Thiamine diphosphate <=> 2-Hydroxyethyl-ThPP + Enzyme N6-(lipoyl)lysine in the intracellular. R03270 (EC 1.2.4.1), encoded by CLB_1647 or CLB_1648 or CLB_0739 or CLB_1650 or CLB_1651.
- H(+) + H(+) + pyruvate + Thiamine diphosphate <=> CO(2) + 2-Hydroxyethyl-ThPP in the intracellular. pyruvate:thiamin diphosphate acetaldehydetransferase (decarboxylating) (EC 1.2.4.1, 2.2.1.6, 4.1.1.1), encoded by CLB_1647 or CLB_1648 or CLB_0739 or CLB_1650 or CLB_1651.
- H(+) + CO(2) + reduced ferredoxin + acetyl-CoA(4-) <=> CoA + oxidized ferredoxin + pyruvate in the intracellular. pyruvate:ferredoxin 2-oxidoreductase (CoA-acetylating) (EC 1.2.7.-, 1.2.7.1), encoded by CLB_1223 or CLB_2701 or CLB_0739 or CLB_1647 or CLB_1648 or CLB_1650 or CLB_1651 or CLB_2055 or CLB_3219 or CLB_3252 or MetaCyc_GH1E_1204_MONOMER or MetaCyc_GH1E_2670_MONOMER.
- H(+) + NADH(2-) + pyruvate <=> (S)-lactate + NAD(+) in the intracellular. (S)-Lactate:NAD+ oxidoreductase (EC 1.1.1.27), encoded by CLB_1540 or MetaCyc_GH1E_1519_MONOMER.
- H(+) + NADH(2-) + acetaldehyde <=> ethanol + NAD(+) in the intracellular. ethanol:NAD+ oxidoreductase (EC 1.1.1.1, 1.1.1.6, 1.1.1.71, 1.1.1.78), encoded by CLB_0388 or MetaCyc_GH1E_2022_MONOMER.
- H(+) + NADPH + acetaldehyde <=> ethanol + NADP(+) in the intracellular. Ethanol:NADP+ oxidoreductase (EC 1.1.1.1, 1.1.1.184, 1.1.1.191, 1.1.1.2, 1.1.1.21, 1.1.1.215, 1.1.1.263, 1.1.1.265, 1.1.1.283, 1.1.1.71, 1.1.1.72, 1.1.1.79, 1.1.1.91), encoded by CLB_0388.
- 2 H(+) + 2 ferrocytochrome c + acetaldehyde <=> 2 ferricytochrome c + ethanol in the intracellular. ethanol:cytochrome c oxidoreductase (EC 1.1.2.8), encoded by CLB_0388.
- 2 H(+) + 2 a reduced cytochrome cL + acetaldehyde <=> ethanol + 2 Cytochrome cL in the intracellular. ethanol:cytochrome c oxidoreductase (EC 1.1.2.7), encoded by CLB_0388.
- H(+) + NADH(2-) + Enzyme N6-(lipoyl)lysine <=> dihydrolipoylprotein + NAD(+) in the intracellular. enzyme N6-(dihydrolipoyl)lysine:NAD+ oxidoreductase (EC 1.8.1.4), encoded by CLB_0739 or CLB_1651 or CLB_3479 or CLB_3480 or CLB_1647 or CLB_1648 or CLB_1650.
- pyruvate + ATP <=> H(+) + ADP + phosphoenolpyruvate in the intracellular. ATP:pyruvate 2-O-phosphotransferase (EC 2.7.1.40), encoded by CLB_3428 or CLB_2523 or MetaCyc_GH1E_3393_MONOMER.
- CO(2) + ADP + phosphoenolpyruvate <=> ATP + oxaloacetate in the intracellular. ATP:oxaloacetate carboxy-lyase (transphosphorylating;phosphoenolpyruvate-forming) (EC 4.1.1.49), no gene assigned.
- diphosphate(3-) + AMP + acetyl-CoA(4-) <=> CoA + acetate + ATP in the intracellular. Acetate:CoA ligase (AMP-forming) (EC 6.2.1.1), encoded by MetaCyc_GH1E_3314_MONOMER.
- H(+) + D-fructofuranose 1,6-bisphosphate(4-) + ADP <=> ATP + beta-D-fructofuranose 6-phosphate(2-) in the intracellular. ATP:D-fructose-6-phosphate 1-phosphotransferase (EC 2.7.1.11), encoded by CLB_1932 or CLB_3429 or CLB_0556 or CLB_2558 or MetaCyc_GH1E_3394_MONOMER.
- H2O + D-fructofuranose 1,6-bisphosphate(4-) <=> beta-D-fructofuranose 6-phosphate(2-) + phosphate in the intracellular. D-Fructose-1,6-bisphosphate 1-phosphohydrolase (EC 3.1.3.11), encoded by CLB_0556 or CLB_2558 or CLB_1932 or CLB_3429 or MetaCyc_GH1E_542_MONOMER or MetaCyc_GH1E_2527_MONOMER.
- beta-D-fructofuranose 6-phosphate(2-) <=> alpha-D-glucose 6-phosphate(2-) in the intracellular. alpha-D-Glucose 6-phosphate ketol-isomerase (EC 5.3.1.9), encoded by CLB_3335 or MetaCyc_GH1E_3300_MONOMER.
- 2 H(+) + alpha-D-glucose 6-phosphate(2-) + Protein histidine <=> D-glucopyranose + Protein N(pi)-phospho-L-histidine in the intracellular. Protein-N(pai)-phosphohistidine:sugar N(pai)-phosphotransferase (EC 2.7.1.69), encoded by CLB_0312 or CLB_0315 or CLB_0323 or CLB_0332 or CLB_0334 or CLB_1624 or CLB_2695.
- 2 H(+) + arbutin 6-phosphate + Protein histidine <=> hydroquinone O-beta-D-glucopyranoside + Protein N(pi)-phospho-L-histidine in the intracellular. Protein-N(pai)-phosphohistidine:sugar N(pai)-phosphotransferase (EC 2.7.1.69), encoded by CLB_0315 or CLB_0321 or CLB_0323 or CLB_0334 or CLB_2695.
- 2 H(+) + salicin-6-phosphate + Protein histidine <=> salicin + Protein N(pi)-phospho-L-histidine in the intracellular. Protein-N(pai)-phosphohistidine:sugar N(pai)-phosphotransferase (EC 2.7.1.69), encoded by CLB_0315 or CLB_0323 or CLB_0334 or CLB_2695.
- alpha-D-glucose 6-phosphate(2-) <=> alpha-D-glucose 1-phosphate(2-) in the intracellular. alpha-D-Glucose 1-phosphate 1,6-phosphomutase (EC 5.4.2.10, 5.4.2.2, 5.4.2.5, 5.4.2.6, 5.4.2.8), encoded by CLB_3145 or MetaCyc_GH1E_3111_MONOMER or MetaCyc_GH1E_3670_MONOMER.
- alpha-D-glucose 6-phosphate(2-) <=> beta-D-glucose 6-phosphate(2-) in the intracellular. alpha-D-Glucose 6-phosphate ketol-isomerase (EC 5.1.3.15, 5.3.1.9), encoded by CLB_3335.
- beta-D-fructofuranose 6-phosphate(2-) <=> beta-D-glucose 6-phosphate(2-) in the intracellular. D-glucose-6-phosphate aldose-ketose-isomerase (EC 5.3.1.9), encoded by CLB_3335 or MetaCyc_GH1E_3300_MONOMER.
- H(+) + beta-D-glucose 6-phosphate(2-) + ADP <=> beta-D-glucose + ATP in the intracellular. ATP:beta-D-glucose 6-phosphotransferase (EC 2.7.1.1, 2.7.1.2), encoded by CLB_1622 or MetaCyc_GH1E_1599_MONOMER.
- beta-D-glucose + an oligophosphate <=> an oligophosphate + beta-D-glucose 6-phosphate(2-) in the intracellular. Polyphosphate:D-glucose 6-phosphotransferase (EC 2.7.1.63), encoded by CLB_1622.
- an oligophosphate + alpha-D-glucose <=> an oligophosphate + alpha-D-glucose 6-phosphate(2-) in the intracellular. Polyphosphate:D-glucose 6-phosphotransferase (EC 2.7.1.63), encoded by CLB_1622.
- H(+) + alpha-D-glucose 6-phosphate(2-) + ADP <=> ATP + alpha-D-glucose in the intracellular. ATP:alpha-D-glucose 6-phosphotransferase (EC 2.7.1.1, 2.7.1.2), encoded by CLB_1622.
- H2O + alpha-D-glucose 6-phosphate(2-) <=> phosphate + alpha-D-glucose in the intracellular. alpha-D-Glucose 6-phosphate phosphohydrolase (EC 3.1.3.9), encoded by CLB_1622.
- H(+) + AMP + alpha-D-glucose 6-phosphate(2-) <=> ADP + alpha-D-glucose in the intracellular. ADP:D-glucose 6-phosphotransferase (EC 2.7.1.147), encoded by CLB_1622.
- beta-D-glucose <=> alpha-D-glucose in the intracellular. D-glucose 1-epimerase (EC 5.1.3.3), no gene assigned.
- H2O + arbutin 6-phosphate <=> hydroquinone + beta-D-glucose 6-phosphate(2-) in the intracellular. Arbutin 6-phosphate glucohydrolase (EC 3.2.1.86), encoded by CLB_0921 or CLB_1232 or CLB_3418.
- H2O + salicin-6-phosphate <=> salicyl alcohol + beta-D-glucose 6-phosphate(2-) in the intracellular. Salicin 6-phosphate glucohydrolase (EC 3.2.1.86), encoded by CLB_0921 or CLB_1232 or CLB_3418.
- H(+) + AMP + beta-D-glucose 6-phosphate(2-) <=> beta-D-glucose + ADP in the intracellular. ADP:D-glucose 6-phosphotransferase (EC 2.7.1.147), encoded by CLB_1622.
- H(+) + AMP + D-fructofuranose 1,6-bisphosphate(4-) <=> ADP + beta-D-fructofuranose 6-phosphate(2-) in the intracellular. ADP:D-fructose-6-phosphate 1-phosphotransferase (EC 2.7.1.146), encoded by CLB_0556 or CLB_1932 or CLB_2558 or CLB_3429.

Genes: CLB_0234, MetaCyc_GH1E_1277_MONOMER, MetaCyc_GH1E_223_MONOMER, CLB_1139, MetaCyc_GH1E_1121_MONOMER, MetaCyc_GH1E_2033_MONOMER, CLB_0388, MetaCyc_GH1E_2022_MONOMER, CLB_1647, CLB_1648, CLB_0739, CLB_1650, CLB_1651, CLB_1540, MetaCyc_GH1E_1519_MONOMER, CLB_3428, CLB_2523, MetaCyc_GH1E_3393_MONOMER, CLB_0271, MetaCyc_GH1E_260_MONOMER, CLB_0270, MetaCyc_GH1E_785_MONOMER, MetaCyc_GH1E_259_MONOMER, CLB_0267, CLB_1135, MetaCyc_GH1E_256_MONOMER, CLB_0269, MetaCyc_GH1E_258_MONOMER, CLB_1932, CLB_3429, CLB_0556, CLB_2558, MetaCyc_GH1E_3394_MONOMER, MetaCyc_GH1E_542_MONOMER, MetaCyc_GH1E_2527_MONOMER, CLB_0312, CLB_0315, CLB_0323, CLB_0332, CLB_0334, CLB_1624, CLB_2695, CLB_3335, MetaCyc_GH1E_3300_MONOMER, CLB_3145, MetaCyc_GH1E_3111_MONOMER, MetaCyc_GH1E_3670_MONOMER, CLB_1622, MetaCyc_GH1E_1599_MONOMER, CLB_3479, CLB_3480, CLB_0268, MetaCyc_GH1E_257_MONOMER, CLB_0321, CLB_0921, CLB_1232, CLB_3418, CLB_1281, CLB_1874, MetaCyc_GH1E_1262_MONOMER, CLB_1223, CLB_2701, CLB_2055, CLB_3219, CLB_3252, MetaCyc_GH1E_1204_MONOMER, MetaCyc_GH1E_2670_MONOMER, MetaCyc_GH1E_3314_MONOMER